output_orthofinder_from_sf301 (PaulineGHG/aucomana): glycolysis II (from fructose 6-phosphate)
Organism: an organism or community that the file does not name
11 reactions and 14 genes.

- 2-phospho-D-glycerate <-> H2O + phosphoenolpyruvate in the cytosol. enolase, encoded by EcHS_A2923.
- H+ + phosphoenolpyruvate + ADP -> ATP + pyruvate in the cytosol. pyruvate kinase I, encoded by (EcHS_A1947) or (EcHS_A1757).
- H2O + ATP + pyruvate <-> 2 H+ + phosphate + phosphoenolpyruvate + AMP in the cytosol. phosphoenolpyruvate synthase, encoded by EcHS_A1781.
- 2-phospho-D-glycerate <-> 3-phospho-D-glycerate in the cytosol. putative 2,3-bisphosphoglycerate-independent phosphoglycerate mutase, encoded by EcHS_A3824.
- 3-phospho-D-glycerate + ATP <-> 3-phospho-D-glyceroyl phosphate + ADP in the cytosol. phosphoglycerate kinase, encoded by EcHS_A3084.
- D-glyceraldehyde 3-phosphate + phosphate + NAD+ <-> H+ + 3-phospho-D-glyceroyl phosphate + NADH in the cytosol. glyceraldehyde-3-phosphate dehydrogenase A, encoded by (EcHS_A1864) or (EcHS_A1499).
- 2-phospho-D-glycerate <-> 3-phospho-D-glycerate in the cytosol. phosphoglyceromutase 1, encoded by EcHS_A0809.
- ATP + β-D-fructofuranose 6-phosphate -> H+ + ADP + β-D-fructose 1,6-bisphosphate in the cytosol. 6-phosphofructokinase II, encoded by (EcHS_A4146) or (EcHS_A1804).
- β-D-fructose 1,6-bisphosphate <-> glycerone phosphate + D-glyceraldehyde 3-phosphate in the cytosol. fructose-bisphosphate aldolase, class II, encoded by EcHS_A3083.
- D-glyceraldehyde 3-phosphate <-> glycerone phosphate in the cytosol. triosephosphate isomerase, encoded by EcHS_A4150.
- β-D-fructose 1,6-bisphosphate + H2O -> phosphate + β-D-fructofuranose 6-phosphate in the cytosol. fructose-bisphosphatase, encoded by EcHS_A4485.

Genes: EcHS_A2923, EcHS_A3824, EcHS_A4146, EcHS_A1804, EcHS_A3083, EcHS_A4485, EcHS_A1864, EcHS_A1499, EcHS_A1947, EcHS_A1757, EcHS_A1781, EcHS_A3084, EcHS_A0809, EcHS_A4150